One subsystem of 28118.6 (emmamglass/Bacterial_Pathogens_GENRE_Database), a genome-scale metabolic model of Odoribacter splanchnicus: 7 reactions and 7 genes.
The model file names no subsystems; reactions are grouped by the subsystem or pathway that their identifiers have in BiGG, VMH, KEGG or MetaCyc, so a group may be only a fragment of its pathway.
Identifiers like osp:Odosp_0738 are KEGG genes, often of other species, which seem to stand in for this genome's matching genes.

- S-Adenosyl-L-methionine + Malonyl-CoA <=> Malonyl-CoA methyl ester + S-Adenosyl-homocysteine in the cytosol. S-Adenosyl-L-Methionine:Malonyl-Coa O-Methyltransferase (EC 2.1.1.197), encoded by osp:Odosp_0738.
- O-[S-(6-methoxycarbonylhexanoyl)pantetheine-4'-phosphoryl]-L-serine(1-) residue + H2O <=> 7-Hydroxy-7-oxoheptanoyl-[acyl-carrier protein] + Methanol in the cytosol. Pimelyl-[Acyl-Carrier Protein] Methyl Ester Hydrolase (EC 3.1.1.85), encoded by osp:Odosp_0739.
- BIOT + ATP => Biotinyl-5-AMP + PPi in the cytosol. Biotin:CoA ligase (AMP-forming) (EC 6.2.1.11, 6.3.4.10, 6.3.4.11), encoded by osp:Odosp_1065.
- Apo-[carboxylase] + Biotinyl-5-AMP <=> Holo-[carboxylase] + AMP + 2 H+ in the cytosol. Biotinyl-5'-AMP:apo-[carboxylase] ligase (AMP-forming) (EC 6.3.4.10, 6.3.4.11, 6.3.4.15), encoded by osp:Odosp_1065.
- Pimeloyl-CoA + L-Alanine + H+ <=> 8-Amino-7-oxononanoate + CoA + CO2 in the cytosol. 6-Carboxyhexanoyl-Coa:L-Alanine C-Carboxyhexanoyltransferase (Decarboxylating) (EC 2.3.1.47), encoded by osp:Odosp_0740.
- S-Adenosyl-L-methionine + 8-Amino-7-oxononanoate <=> S-Adenosyl-4-methylthio-2-oxobutanoate + 7-8-Diaminononanoate in the cytosol. 7,8-diaminonanoate transaminase (EC 2.6.1.62), encoded by osp:Odosp_0741.
- 7-8-Diaminononanoate + ATP + CO2 => Dethiobiotin + ADP + Phosphate + 3 H+ in the cytosol. 7,8-Diaminononanoate:carbon-dioxide cyclo-ligase (EC 6.3.3.3), encoded by sgl:SG1466 or osp:Odosp_0642.

Subsystem: Biotin metabolism